De Novo Triacylglycerol Biosynthesis TG(20:0/18:0/24:0) (SMP0018934, PW019809)

Organism: Homo sapiens
Category: Metabolite Pathway / Metabolic

Reactions:
1. NADH + Dihydroxyacetone phosphate + Hydrogen Ion => NAD + Glycerol 3-phosphate; enzyme: Glycerol-3-phosphate dehydrogenase [NAD(+)], cytoplasmic (GPD1)
2. Eicosanoyl-CoA + Glycerol 3-phosphate => Coenzyme A + LPA(20:0/0:0); enzyme: Glycerol-3-phosphate acyltransferase 1, mitochondrial (GPAM)
3. LPA(20:0/0:0) + Stearoyl-CoA => Coenzyme A + PA(20:0/18:0); enzyme: 1-acyl-sn-glycerol-3-phosphate acyltransferase alpha (AGPAT1)
4. Water + PA(20:0/18:0) => DG(20:0/18:0/0:0) + Phosphate; enzyme: Phosphatidate phosphatase LPIN1 (LPIN1)
5. Tetracosanoyl-CoA + DG(20:0/18:0/0:0) => Coenzyme A + TG(20:0/18:0/24:0); enzyme: Diacylglycerol O-acyltransferase 1 (DGAT1)

Linked pathways:
Glycolysis via Dihydroxyacetone phosphate

Proteins:
Glycerol-3-phosphate acyltransferase 1, mitochondrial (GPAM, Q9HCL2); Glycerol-3-phosphate dehydrogenase [NAD(+)], cytoplasmic (GPD1, P21695); 1-acyl-sn-glycerol-3-phosphate acyltransferase alpha (AGPAT1, Q99943); Diacylglycerol O-acyltransferase 1 (DGAT1, O75907); Phosphatidate phosphatase LPIN1 (LPIN1, Q14693)

Metabolites:
Coenzyme A; DG(20:0/18:0/0:0); Dihydroxyacetone phosphate; Eicosanoyl-CoA; Glycerol 3-phosphate; Hydrogen Ion; LPA(20:0/0:0); NAD; NADH; PA(20:0/18:0); Phosphate; Stearoyl-CoA; TG(20:0/18:0/24:0); Tetracosanoyl-CoA; Water

Description:
A triglyceride (TG, triacylglycerol, TAG, or triacylglyceride) is an ester derived from glycerol and three fatty acids. Triglycerides are the main constituents of body fat in humans and other animals, as well as vegetable fat. They are also present in the blood to enable the bidirectional transference of adipose fat and blood glucose from the liver, and are a major component of human skin oils. (Wikipedia) De novo biosynthesis of triglycerides is also known as the phosphatidic acid pathway, and it is mainly associated with the liver and adipose tissue. All membrane-localized enzymes are coloured dark green in the image. First, dihydroxyacetone phosphate (or glycerone phosphate) from glycolysis is used by the cytosolic enzyme glycerol-3-phosphate dehydrogenase [NAD(+)] to synthesize sn-glycerol 3-phosphate. Second, the mitochondrial outer membrane enzyme glycerol-3-phosphate acyltransferase esterifies an acyl-group to the sn-1 position of sn-glycerol 3-phosphate to form 1-acyl-sn-glycerol 3-phosphate (lysophosphatidic acid or LPA). The next three steps are localized to the endoplasmic reticulum membrane. The enzyme 1-acyl-sn-glycerol-3-phosphate acyltransferase converts LPA into phosphatidic acid (1,2-diacyl-sn-glycerol 3-phosphate) by esterifying an acyl-group to the sn-2 position of the glycerol backbone. Next, magnesium-dependent phosphatidate phosphatase catalyzes the conversion of phosphatidic acid into diacylglycerol. Last, the enzyme diacylglycerol O-acyltransferase synthesizes triacylglycerol from diacylglycerol and a fatty acyl-CoA.

References:
PMID 18238778, PMID 21873652, PMID 16214399, PMID 8944226, PMID 24549054, PMID 7772607, PMID 14702039, PMID 17974005